Peptidoglycan biosynthesis in Pectobacterium carotovorum subsp. carotovorum PC1
Subsystem of KBase model GCF_000023605.1, a genome-scale metabolic model of Pectobacterium carotovorum subsp. carotovorum PC1. It holds 7 reactions and 4 genes.
The model file names no subsystems; reactions are grouped by the subsystem or pathway that their identifiers have in BiGG, VMH, KEGG or MetaCyc, so a group may be only a fragment of its pathway.

reaction | equation | compartment | EC | gene rule | PMID
Undecaprenyl-diphosphate phosphohydrolase | H2O + Bactoprenyl diphosphate -> Phosphate + 2 H+ + Undecaprenylphosphate | cytosol | 3.6.1.27 | PC1_RS17010 | -
UDPMurAc(oyl-L-Ala-D-gamma-Glu-L-Lys-D-Ala-D-Ala):undecaprenyl-phosphate phospho-N-acetylmuramoyl-pentapeptide-transferase | Undecaprenylphosphate + UDPMurAc(oyl-L-Ala-D-gamma-Glu-L-Lys-D-Ala-D-Ala) <-> UMP + MurAc(oyl-L-Ala-D-gamma-Glu-L-Lys-D-Ala-D-Ala)-diphospho- undecaprenol | cytosol | 2.7.8.13 | PC1_RS17910 | -
UDP-N-acetylmuramoyl-L-alanyl-gamma-D-glutamyl-meso-2,6-diaminopimeloyl-D-alanyl-D-alanine:undecaprenyl-phosphate phospho-N-acetylmuramoyl-pentapeptide-transferase | Undecaprenylphosphate + UDP-N-acetylmuramoyl-L-alanyl-D-glutamyl-6-carboxy-L-lysyl-D-alanyl- D-alanine <-> UMP + Undecaprenyl-diphospho-N-acetylmuramoyl-L-alanyl-D-glutamyl-meso-2-6-diaminopimeloyl-D-alanyl-D-alanine | cytosol | 2.7.8.13 | PC1_RS17910 | -
UDP-N-acetyl-D-glucosamine:undecaprenyl-diphospho-N-acetylmuramoyl-L-alanyl-gamma-D-glutamyl-meso-2,6-diaminopimeloyl-D-alanyl-D-alanine 4-beta-N-acetylglucosaminlytransferase | UDP-N-acetylglucosamine + Undecaprenyl-diphospho-N-acetylmuramoyl-L-alanyl-D-glutamyl-meso-2-6-diaminopimeloyl-D-alanyl-D-alanine <-> UDP + Undecaprenyl-diphospho-N-acetylmuramoyl--N-acetylglucosamine-L-ala-D-glu-meso-2-6-diaminopimeloyl-D-ala-D-ala | cytosol | 2.4.1.227 | PC1_RS17895 | -
Undecaprenyl-diphospho-N-acetylmuramoyl-(N-acetylglucosamine)- | ATP + NH3 + Undecaprenyl-diphospho-N-acetylmuramoyl--N-acetylglucosamine-L-ala-D-glu-meso-2-6-diaminopimeloyl-D-ala-D-ala -> ADP + Phosphate + H+ + Undecaprenyl-diphospho-N-acetylmuramoyl-(N-acetylglucosamine)-L-alanyl-D-glutaminyl-meso-2,6-diaminopimeloyl-D-alanyl-D-alanine | cytosol | 6.3.1.2 | PC1_RS21085 | -
UDP-N-acetyl-D-glucosamine:N-acetyl-alpha-D-muramyl(oyl-L-Ala-gamma-D-Glu-L-Lys-D-Ala-D-Ala)-diphosphoundecaprenol 4-beta-N-acetylglucosaminlytransferase | UDP-N-acetylglucosamine + MurAc(oyl-L-Ala-D-gamma-Glu-L-Lys-D-Ala-D-Ala)-diphospho- undecaprenol <-> UDP + Undecaprenyl-diphospho-N-acetylmuramoyl-(N-acetylglucosamine)-L-alanyl-gamma-D-glutamyl-L-lysyl-D-alanyl-D-alanine | cytosol | 2.4.1.227 | PC1_RS17895 | -
Undecaprenyl-diphospho-N-acetylmuramoyl-(N-acetylglucosamine)-L-alanyl-gamma-D-glutamyl-L-lysyl-D-alanyl-D-alanine:ammonia ligase (ADP-forming) | ATP + NH3 + Undecaprenyl-diphospho-N-acetylmuramoyl-(N-acetylglucosamine)-L-alanyl-gamma-D-glutamyl-L-lysyl-D-alanyl-D-alanine -> ADP + Phosphate + H+ + Undecaprenyl-diphospho-N-acetylmuramoyl-(N-acetylglucosamine)-L-alanyl-D-isoglutaminyl-L-lysyl-D-alanyl-D-alanine | cytosol | 6.3.5.- | PC1_RS21085 | -